# Exopolysaccharide biosynthesis - Yersinia enterocolitica subsp. enterocolitica 8081 (serotype 0:8)
KEGG pathway yen00543
Organism: Yersinia enterocolitica subsp. enterocolitica 8081 (serotype 0:8) (Prokaryotes > Bacteria > Enterobacteria > Yersinia)
Projected from a reference pathway through KEGG orthologs, so not all of it need apply to this organism.
Class: Metabolism > Glycan biosynthesis and metabolism

[Genes]
- rfe (YE0169): putative undecaprenyl-phosphate alpha-N-acetylglucosaminyltransferase [K02851; EC 2.7.8.33, 2.7.8.35]
- wecG (YE0180): probable UDP-N-acetyl-D-mannosaminuronic acid transferase [K02852; EC 2.4.1.180]
- YE0178: conserved hypothetical protein [K12582; EC 2.4.1.325]
- hmsR (YE2482): haemin storage system, HmsR protein [K11936; EC 2.4.1.-]
- hmsS (YE2481): haemin storage system, HmsS protein [K11937]
- cysE (YE0082): serine acetyltransferase [K00640; EC 2.3.1.30]
